Murein Biosynthesis in Achromobacter
Subsystem of Fig3A_workspace (cristalzucsd/Achromobacter_xylosoxidans), a genome-scale metabolic model of Achromobacter. It holds 14 reactions and 13 genes.

1. Murein polymerizing transglycosylase
   2 Undecaprenyl-diphospho-N-acetylmuramoyl-(N-acetylglucosamine)-L-ala-D-glu-meso-2,6-diaminopimeloyl-D-ala-D-ala [cytosol] → 2 H+ [cytosol] + Two linked disacharide pentapeptide murein units (uncrosslinked, middle of chain) [periplasm] + 2 Undecaprenyl diphosphate [cytosol]
   Genes: (222.273.peg.886 and 222.273.peg.651) or (222.273.peg.2266 and 222.273.peg.886) or (222.273.peg.3972 and 222.273.peg.886) or (222.273.peg.5968 and 222.273.peg.886)

2. Murein polymerizing transglycosylase 2 (three linked units)
   Two linked disacharide pentapeptide murein units (uncrosslinked, middle of chain) [periplasm] + Undecaprenyl-diphospho-N-acetylmuramoyl-(N-acetylglucosamine)-L-ala-D-glu-meso-2,6-diaminopimeloyl-D-ala-D-ala [cytosol] → H+ [cytosol] + Undecaprenyl diphosphate [cytosol] + Three linked disacharide pentapeptide murein units (uncrosslinked, middle of chain) [periplasm]
   Genes: (222.273.peg.886 and 222.273.peg.651) or (222.273.peg.2266 and 222.273.peg.886) or (222.273.peg.3972 and 222.273.peg.886) or (222.273.peg.5968 and 222.273.peg.886)

3. Murein crosslinking transpeptidase 1A:(A2pm->D-ala) (periplasm)
   Three linked disacharide pentapeptide murein units (uncrosslinked, middle of chain) → Three disacharide linked murein units (pentapeptide crosslinked tetrapeptide (A2pm->D-ala) tetrapeptide corsslinked tetrapeptide (A2pm->D-ala)) (middle of chain) + 2 D-Alanine  (periplasm)
   Genes: (222.273.peg.5771 and 222.273.peg.882 and 222.273.peg.2266) or (222.273.peg.5771 and 222.273.peg.882 and 222.273.peg.5968)

4. Murein D,D-carboxypeptidase (murein5px4px4p) (periplasm), EC 3.4.16.4
   H2O + Three disacharide linked murein units (pentapeptide crosslinked tetrapeptide (A2pm->D-ala) tetrapeptide corsslinked tetrapeptide (A2pm->D-ala)) (middle of chain) → D-Alanine + Three disacharide linked murein units (tetrapeptide crosslinked tetrapeptide (A2pm->D-ala) & tetrapeptide corsslinked tetrapeptide (A2pm->D-ala)) (middle of chain)  (periplasm)
   Genes: 222.273.peg.4688 or 222.273.peg.4935 or 222.273.peg.4936 or 222.273.peg.5771 or 222.273.peg.5884

5. Murein crosslinking transpeptidase 1A:(A2pm->D-ala) (periplasm)
   Two linked disacharide pentapeptide murein units (uncrosslinked, middle of chain) → Two disacharide linked murein units, pentapeptide crosslinked tetrapeptide (A2pm->D-ala) (middle of chain) + D-Alanine  (periplasm)
   Genes: (222.273.peg.5771 and 222.273.peg.882 and 222.273.peg.2266) or (222.273.peg.5771 and 222.273.peg.882 and 222.273.peg.5968)

6. Murein D,D-carboxypeptidase (murein5px4p) (periplasm), EC 3.4.16.4
   H2O + Two disacharide linked murein units, pentapeptide crosslinked tetrapeptide (A2pm->D-ala) (middle of chain) → Two disacharide linked murein units, tetrapeptide corsslinked tetrapeptide (A2pm->D-ala) (middle of chain) + D-Alanine  (periplasm)
   Genes: 222.273.peg.4688 or 222.273.peg.5884 or 222.273.peg.4935 or 222.273.peg.4688 or 222.273.peg.5884 or 222.273.peg.4688 or 222.273.peg.5884

7. Murein L,D-carboxypeptidase (murein5px4p) (periplasm), EC 3.4.17.13
   H2O + Two disacharide linked murein units, pentapeptide crosslinked tetrapeptide (A2pm->D-ala) (middle of chain) → Two disacharide linked murein units, tripeptide crosslinked tetrapeptide (A2pm->D-ala) (middle of chain) + D-Alanyl-D-alanine  (periplasm)
   Genes: 222.273.peg.3035 or 222.273.peg.3291

8. Murein D,D-carboxypeptidase (murein5p5p) (periplasm), EC 3.4.16.4
   Two linked disacharide pentapeptide murein units (uncrosslinked, middle of chain) + H2O → Two linked disacharide pentapeptide and tetrapeptide murein units (uncrosslinked, middle of chain) + D-Alanine  (periplasm)
   Genes: 222.273.peg.4688 or 222.273.peg.4935 or 222.273.peg.4936 or 222.273.peg.5771 or 222.273.peg.5884

9. Murein D,D-carboxypeptidase (murein5p4p) (periplasm), EC 3.4.16.4
   H2O + Two linked disacharide pentapeptide and tetrapeptide murein units (uncrosslinked, middle of chain) → Two linked disacharide tetrapeptide murein units (uncrosslinked, middle of chain) + D-Alanine  (periplasm)
   Genes: 222.273.peg.4688 or 222.273.peg.4935 or 222.273.peg.4936 or 222.273.peg.5771 or 222.273.peg.5884

10. Murein L,D-carboxypeptidase (murein4p4p) (periplasm), EC 3.4.17.13
   H2O + Two linked disacharide tetrapeptide murein units (uncrosslinked, middle of chain) → D-Alanine + Two linked disacharide tetrapeptide and tripeptide murein units (uncrosslinked, middle of chain)  (periplasm)
   Genes: 222.273.peg.3035 or 222.273.peg.3291

11. Murein L,D-carboxypeptidase (murein4p3p) (periplasm), EC 3.4.17.13
   H2O + Two linked disacharide tetrapeptide and tripeptide murein units (uncrosslinked, middle of chain) → Two linked disacharide tripeptide murein units (uncrosslinked, middle of chain) + D-Alanine  (periplasm)
   Genes: 222.273.peg.3035 or 222.273.peg.3291

12. Murein L,D-carboxypeptidase (murein5p5p) (periplasm), EC 3.4.17.13
   Two linked disacharide pentapeptide murein units (uncrosslinked, middle of chain) + H2O → D-Alanyl-D-alanine + Two linked disacharide pentapeptide and tripeptide murein units (uncrosslinked, middle of chain)  (periplasm)
   Genes: 222.273.peg.3035 or 222.273.peg.3291

13. Murein D,D-carboxypeptidase (murein5p3p) (periplasm), EC 3.4.16.4
   H2O + Two linked disacharide pentapeptide and tripeptide murein units (uncrosslinked, middle of chain) → D-Alanine + Two linked disacharide tetrapeptide and tripeptide murein units (uncrosslinked, middle of chain)  (periplasm)
   Genes: 222.273.peg.4688 or 222.273.peg.4935 or 222.273.peg.4936 or 222.273.peg.5771 or 222.273.peg.5884

14. Murein L,D-carboxypeptidase (murein5px3p) (periplasm), EC 3.4.17.13
   H2O + Two disacharide linked murein units, pentapeptide corsslinked tripeptide (A2pm->A2pm) (middle of chain) → D-Alanyl-D-alanine + Two disacharide linked murein units, tripeptide crosslinked tripeptide (A2pm->A2pm) (middle of chain)  (periplasm)
   Genes: 222.273.peg.3035 or 222.273.peg.3291